Cardiolipin Biosynthesis CL(10:0/i-12:0/i-13:0/i-18:0) (SMP0180475, PW182167)

Organism: Homo sapiens
Category: Metabolic

Description
Cardiolipin (CL) is an important component of the inner mitochondrial membrane where it constitutes about 20% of the total lipid composition. It is essential for the optimal function of numerous enzymes that are involved in mitochondrial energy metabolism (Wikipedia). Cardiolipin biosynthesis occurs mainly in the mitochondria, but there also exists an alternative synthesis route for CDP-diacylglycerol that takes place in the endoplasmic reticulum. This second route may supplement this pathway. All membrane-localized enzymes are coloured dark green in the image. First, dihydroxyacetone phosphate (or glycerone phosphate) from glycolysis is used by the cytosolic enzyme glycerol-3-phosphate dehydrogenase [NAD(+)] to synthesize sn-glycerol 3-phosphate. Second, the mitochondrial outer membrane enzyme glycerol-3-phosphate acyltransferase esterifies an acyl-group to the sn-1 position of sn-glycerol 3-phosphate to form 1-acyl-sn-glycerol 3-phosphate (lysophosphatidic acid or LPA). Third, the enzyme 1-acyl-sn-glycerol-3-phosphate acyltransferase converts LPA into phosphatidic acid (PA or 1,2-diacyl-sn-glycerol 3-phosphate) by esterifying an acyl-group to the sn-2 position of the glycerol backbone. PA is then transferred to the inner mitochondrial membrane to continue cardiolipin synthesis. Fourth, magnesium-dependent phosphatidate cytidylyltransferase catalyzes the conversion of PA into CDP-diacylglycerol. Fifth, CDP-diacylglycerol--glycerol-3-phosphate 3-phosphatidyltransferase synthesizes phosphatidylglycerophosphate (PGP). Sixth, phosphatidylglycerophosphatase and protein-tyrosine phosphatase dephosphorylates PGP to form phosphatidylglycerol (PG). Last, cardiolipin synthase catalyzes the synthesis of cardiolipin by transferring a phosphatidyl group from a second CDP-diacylglycerol to PG. It requires a divalent metal cation cofactor.

Proteins
Glycerol-3-phosphate dehydrogenase [NAD(+)], cytoplasmic (GPD1, P21695); 1-Acyl-sn-glycerol-3-phosphate acyltransferase epsilon (AGPAT5, Q9NUQ2); Phosphatidate cytidylyltransferase 2 (CDS2, O95674); CDP-diacylglycerol--glycerol-3-phosphate 3-phosphatidyltransferase, mitochondrial (PGS1, Q32NB8); Phosphatidylglycerophosphatase and protein-tyrosine phosphatase 1 (PTPMT1, Q8WUK0); Cardiolipin synthase (CRLS1, Q9UJA2); Glycerol-3-phosphate acyltransferase

Genes in the diagram
GPAM

Metabolites
CDP-DG(i-13:0/i-18:0); Coenzyme A; Cytidine monophosphate; Cytidine triphosphate; Decanoyl-CoA; Dihydroxyacetone phosphate; Glycerol 3-phosphate; Hydrogen Ion; Isododecanoyl-CoA; LysoPA(10:0/0:0); NAD; NADH; PA(10:0/i-12:0); PG(16:0/16:0); Phosphate; Pyrophosphate; Water

Reactions among these elements
1. Dihydroxyacetone phosphate + NADH => Glycerol 3-phosphate + NAD; catalysed by Glycerol-3-phosphate dehydrogenase [NAD(+)], cytoplasmic (GPD1)
2. Decanoyl-CoA + Glycerol 3-phosphate => Coenzyme A + LysoPA(10:0/0:0); catalysed by Glycerol-3-phosphate acyltransferase (GPAM), glycerol-3-phosphate acyltransferase
3. LysoPA(10:0/0:0) + Isododecanoyl-CoA => Coenzyme A + PA(10:0/i-12:0); catalysed by 1-Acyl-sn-glycerol-3-phosphate acyltransferase epsilon

References
PMID 16678169, PMID 21173190, PMID 22409430, PMID 18238778, PMID 16460752, PMID 24549054, PMID 7772607, PMID 14702039, PMID 17974005